One subsystem of KBase model GCF_001543285.1, a genome-scale metabolic model of Aerococcus viridans: 18 reactions and 16 genes.
The model file names no subsystems; reactions are grouped by the subsystem or pathway that their identifiers have in BiGG, VMH, KEGG or MetaCyc, so a group may be only a fragment of its pathway.

reaction | equation | compartment | EC | gene rule | PMID
N2-Acetyl-L-ornithine:2-oxoglutarate aminotransferase | 2-Oxoglutarate + N-Acetylornithine <=> L-Glutamate + 2-Acetamido-5-oxopentanoate | cytosol | 2.6.1.11 | AWM76_RS04530 | -
ATP:L-glutamate 5-phosphotransferase | ATP + L-Glutamate <=> ADP + L-Glutamyl 5-phosphate | cytosol | 2.7.2.11 | proB [AWM76_RS07975] | -
L-glutamate-5-semialdehyde:NADP+ 5-oxidoreductase (phosphorylating) | NADPH + H+ + L-Glutamyl 5-phosphate => NADP + Phosphate + L-Glutamate5-semialdehyde | cytosol | 1.2.1.41 | AWM76_RS07980 | -
L-glutamate 5-semialdehyde dehydratase (spontaneous) | L-Glutamate5-semialdehyde => H2O + H+ + 1-Pyrroline-5-carboxylate | cytosol | - | - | -
L-Proline:NADP+ 5-oxidoreductase | NADP + L-Proline <=> NADPH + 2 H+ + 1-Pyrroline-5-carboxylate | cytosol | 1.5.1.2 | proC [AWM76_RS02705] | -
L-Proline:NAD+ 5-oxidoreductase | NAD + L-Proline <=> NADH + 2 H+ + 1-Pyrroline-5-carboxylate | cytosol | 1.5.1.2 | proC [AWM76_RS02705] | -
Acetyl-CoA:L-glutamate N-acetyltransferase | Acetyl-CoA + L-Glutamate => CoA + H+ + N-Acetyl-L-glutamate | cytosol | 2.3.1.1 | argJ [AWM76_RS04525] | -
N2-Acetyl-L-ornithine:L-glutamate N-acetyltransferase | L-Glutamate + N-Acetylornithine <=> Ornithine + N-Acetyl-L-glutamate | cytosol | 2.3.1.35 | argJ [AWM76_RS04525] | -
L-ornithine ammonia-lyase (cyclizing; L-proline-forming) | Ornithine => NH3 + L-Proline | cytosol | 4.3.1.12 | AWM76_RS02590 | -
N2-Acetyl-L-ornithine amidohydrolase | H2O + N-Acetylornithine <=> Acetate + Ornithine | cytosol | 3.5.1.14, 3.5.1.16 | AWM76_RS09040 and AWM76_RS07840 and AWM76_RS03135 | -
Carbamoyl-phosphate:L-ornithine carbamoyltransferase | Ornithine + Carbamoylphosphate => Phosphate + H+ + Citrulline | cytosol | 2.1.3.3 | argF [AWM76_RS04515] | -
L-ornithine carboxy-lyase (putrescine-forming) | Ornithine + H+ => CO2 + Putrescine | cytosol | 4.1.1.17 | - | -
ATP:N-acetyl-L-glutamate 5-phosphotransferase | ATP + N-Acetyl-L-glutamate <=> ADP + n-acetylglutamyl-phosphate | cytosol | 2.7.2.8 | argB [AWM76_RS04510] | -
N-acetyl-L-glutamate-5-semialdehyde:NADP+ 5-oxidoreductase (phosphrylating) | NADPH + H+ + n-acetylglutamyl-phosphate => NADP + Phosphate + 2-Acetamido-5-oxopentanoate | cytosol | 1.2.1.38 | argC [AWM76_RS04520] | -
4-Guanidinobutanamide amidohydrolase | H2O + 4-Guanidinobutanamide => NH3 + 4-Guanidinobutanoate | cytosol | 3.5.1.4 | AWM76_RS02480 | -
4-Aminobutyraldehyde:NAD+ oxidoreductase | H2O + NADP + 4-Aminobutanal => NADPH + 2 H+ + GABA | cytosol | 1.2.1.3 | AWM76_RS06885 | -
4-aminobutanal:NAD+ 1-oxidoreductase | H2O + NAD + 4-Aminobutanal => NADH + 2 H+ + GABA | cytosol | 1.2.1.-, 1.2.1.19, 1.2.1.3 | AWM76_RS06885 | -
Urea-1-carboxylate amidohydrolase | H2O + 3 H+ + Allophanate => 2 CO2 + 2 NH3 | cytosol | 3.5.1.54 | pxpB [AWM76_RS04865] and AWM76_RS04870 | -

Genes: proB, argJ, AWM76_RS02590, AWM76_RS04530, AWM76_RS02480, argB, proC, AWM76_RS09040, AWM76_RS07840, AWM76_RS03135, AWM76_RS06885, AWM76_RS07980, argC, pxpB, AWM76_RS04870, argF

Subsystem: Arginine and proline metabolism